GCA_000742135.1 (dienerlab/2026_strain_course): 6-hydroxymethyl-dihydropterin diphosphate biosynthesis IV (Plasmodium)
Organism: an organism or community that the file does not name
7 reactions and 3 genes.

1. GTP 7,8-8,9-dihydrolase (rxn00299_c0), EC 3.5.4.16
   H2O + GTP -> 2 H+ + Formate + 7,8-Dihydroneopterin 3'-triphosphate  (cytosol)
   Genes: KN046818_1_2824 or KN046818_1_4007
   KEGG R00424; MetaNetX MNXR100453

2. formamidopyrimidine nucleoside triphosphate amidohydrolase (rxn03419_c0), EC 3.5.4.16
   H2O + Formamidopyrimidine nucleoside triphosphate <-> H+ + Formate + 2,5-Diaminopyrimidine nucleoside triphosphate  (cytosol)
   Genes: KN046818_1_2824 or KN046818_1_4007
   MetaNetX MNXR105382

3. 2,5-Diaminopyrimidine nucleoside triphosphate mutase (rxn03421_c0), EC 3.5.4.16
   2,5-Diaminopyrimidine nucleoside triphosphate <-> 2,5-Diamino-6-(5'-triphosphoryl-3',4'-trihydroxy-2'-oxopentyl)- amino-4-oxopyrimidine  (cytosol)
   Genes: KN046818_1_2824 or KN046818_1_4007
   KEGG R05048; MetaNetX MNXR105383

4. 2-Amino-4-hydroxy-6-(erythro-1,2,3-trihydroxypropyl) dihydropteridine triphosphate hydrolase (rxn03174_c0), EC 3.5.4.16
   2,5-Diamino-6-(5'-triphosphoryl-3',4'-trihydroxy-2'-oxopentyl)- amino-4-oxopyrimidine -> H2O + 7,8-Dihydroneopterin 3'-triphosphate  (cytosol)
   Genes: KN046818_1_2824 or KN046818_1_4007
   KEGG R04639; MetaNetX MNXR105370

5. GTP 8,9-hydrolase (rxn00302_c0), EC 3.5.4.16
   H2O + GTP -> H+ + Formamidopyrimidine nucleoside triphosphate  (cytosol)
   Genes: KN046818_1_2824 or KN046818_1_4007
   MetaNetX MNXR105308

6. ATP:2-amino-4-hydroxy-6-hydroxymethyl-7,8-dihydropteridine 6'-pyrophosphotransferase (rxn02503_c0), EC 2.7.6.3
   ATP + 6-hydroxymethyl dihydropterin -> H+ + AMP + 2-Amino-4-hydroxy-6-hydroxymethyl-7-8-dihydropteridinediphosphate  (cytosol)
   Genes: KN046818_1_599
   KEGG R03503; MetaNetX MNXR100694

7. 2-amino-4-hydroxy-6-hydroxymethyldihydropteridine diphosphokinase (rxn45543_c0), EC 2.7.6.3
   ATP + 2-amino-6-[1-hydroxyethyl]-7-methyl-7,8-dihydropterin -> 2 H+ + AMP + [1-(2-amino-7-methyl-4-oxo-7,8-dihydro-3H-pteridin-6-yl)]ethyl diphosphate  (cytosol)
   Genes: KN046818_1_599

Genes: KN046818_1_2824, KN046818_1_4007, KN046818_1_599